One subsystem of 382_genome (pavan-kumar-s/community_modelling), a genome-scale metabolic model of an organism or community that the file does not name: 10 reactions and 12 genes.

1. ATP:L-aspartate 4-phosphotransferase, EC 2.7.2.4
   ATP + L-Aspartate ⇌ ADP + 4-Phospho-L-aspartate  (cytosol)
   Genes: NODE_1_3285659_3288118 or NODE_1_2707771_2710140

2. L-Aspartate-4-semialdehyde:NADP+ oxidoreductase (phosphorylating), EC 1.2.1.11
   Phosphate + NADP + L-Aspartate4-semialdehyde ⇌ H+ + NADPH + 4-Phospho-L-aspartate  (cytosol)
   Genes: NODE_1_2122991_2121894

3. L-Aspartate-4-semialdehyde hydro-lyase (adding pyruvate and cyclizing), EC 4.3.3.7, 4.2.1.52
   Pyruvate + L-Aspartate4-semialdehyde → H2O + H+ + (2S,4S)-4-Hydroxy-2,3,4,5-tetrahydrodipicolinate  (cytosol)
   Genes: NODE_1_1119947_1119072

4. 2,3,4,5-Tetrahydrodipicolinate:NAD+ oxidoreductase, EC 1.17.1.8, 1.3.1.26
   H+ + NADH + (2S,4S)-4-Hydroxy-2,3,4,5-tetrahydrodipicolinate → H2O + NAD + tetrahydrodipicolinate  (cytosol)
   Genes: NODE_1_3315602_3316420

5. Succinyl-CoA:2,3,4,5-tetrahydropyridine-2,6-dicarboxylate N-succinyltransferase, EC 2.3.1.117
   H2O + Succinyl-CoA + tetrahydrodipicolinate → CoA + N-Succinyl-L-2-amino-6-oxopimelate  (cytosol)
   Genes: NODE_1_3475642_3474821

6. N-Succinyl-L-2,6-diaminoheptanedioate:2-oxoglutarate amino-transferase, EC 2.6.1.17
   2-Oxoglutarate + N-Succinyl-L-2,6-diaminopimelate ⇌ L-Glutamate + N-Succinyl-L-2-amino-6-oxopimelate  (cytosol)
   Genes: NODE_1_2034560_2033349 or NODE_1_318379_317165 or NODE_1_1275040_1276317

7. 2,3,4,5-Tetrahydrodipicolinate:NADP+ oxidoreductase, EC 1.17.1.8, 1.3.1.26
   H+ + NADPH + (2S,4S)-4-Hydroxy-2,3,4,5-tetrahydrodipicolinate → H2O + NADP + tetrahydrodipicolinate  (cytosol)
   Genes: NODE_1_3315602_3316420

8. N-Succinyl-LL-2,6-diaminoheptanedioate amidohydrolase, EC 3.5.1.18
   H2O + N-Succinyl-L-2,6-diaminopimelate → Succinate + LL-2,6-Diaminopimelate  (cytosol)
   Genes: NODE_1_1111823_1112944

9. LL-2,6-Diaminoheptanedioate 2-epimerase, EC 5.1.1.7
   LL-2,6-Diaminopimelate ⇌ meso-2,6-Diaminopimelate  (cytosol)
   Genes: NODE_1_2553337_2554158

10. meso-2,6-diaminoheptanedioate carboxy-lyase (L-lysine-forming), EC 4.1.1.20
   H+ + meso-2,6-Diaminopimelate → CO2 + L-Lysine  (cytosol)
   Genes: NODE_1_1492930_1491698

Subsystem: L-lysine biosynthesis I